One subsystem of 39778.0 (lanl/friendlyNets), a genome-scale metabolic model of Veillonella dispar: 18 reactions and 17 genes.
The model file names no subsystems; reactions are grouped by the subsystem or pathway that their identifiers have in BiGG, VMH, KEGG or MetaCyc, so a group may be only a fragment of its pathway.

reaction | equation | compartment | EC | gene rule | PMID
phosphoenolpyruvate:D-arabinose-5-phosphate C-(1-carboxyvinyl)transferase (phosphate-hydrolysing, 2-carboxy-2-oxoethyl-forming) | H2O + Phosphoenolpyruvate + D-Arabinose5-phosphate → 3-Deoxy-D-manno-octulosonate8-phosphate + Phosphate | cytosol | 2.5.1.55, 4.1.2.16 | VEG93950.1 | -
3-Deoxy-D-manno-octulosonate-8-phosphate 8-phosphohydrolase | H2O + 3-Deoxy-D-manno-octulosonate8-phosphate → KDO + Phosphate | cytosol | 3.1.3.45 | VEG93948.1 | -
CTP:3-deoxy-D-manno-octulosonate cytidylyltransferase | CTP + KDO → CMP-KDO + PPi + H+ | cytosol | 2.7.7.38 | VEG93951.1 | -
CMP-3-deoxy-D-manno-oct-2-ulosonate:(KDO)-lipid IVA 3-deoxy-D-manno-oct-2-ulosonate transferase | KDO-lipid IV(A) + CMP-KDO ⇌ CMP + H+ + kdo2-lipid iva | cytosol | 2.4.99.13 | VEG93953.1 | -
Endotoxin Synthesis (lauroyl transferase) | kdo2-lipid iva + Dodecanoyl-ACP → Lauroyl-KDO2-lipid IV(A) + ACP | cytosol | 2.3.1.-, 2.3.1.241 | VEG93947.1 or VEG93960.1 | -
CMP-3-deoxy-D-manno-oct-2-ulosonate:lipid IVA 3-deoxy-D-manno-oct-2-ulosonate transferase | CMP-KDO + Lipid IV(A) ⇌ CMP + H+ + KDO-lipid IV(A) | cytosol | 2.4.99.12 | VEG93953.1 | -
D-glycero-beta-D-manno-heptose-7-phosphate aldose-ketose-isomerase | Sedoheptulose7-phosphate ⇌ D-Glycero-D-manno-heptose7-phosphate | cytosol | 5.3.1.28 | VEG93750.1 | -
ATP:D-glycero-beta-D-manno-heptose 7-phosphate 1-phosphotransferase | D-Glycero-D-manno-heptose7-phosphate + ATP → D-Glycero-D-manno-heptose1-7-bisphosphate + ADP + H+ | cytosol | 2.7.1.167 | VEG93749.1 or VEG93749.1 | -
D-glycero-beta-D-manno-heptose 1,7-bisphosphate 7-phosphohydrolase | H2O + D-Glycero-D-manno-heptose1-7-bisphosphate → D-Glycero-D-manno-heptose1-phosphate + Phosphate | cytosol | 3.1.3.82 | VEG93747.1 | -
ATP:D-glycero-beta-D-manno-heptose 1-phosphate adenylyltransferase | ATP + D-Glycero-D-manno-heptose1-phosphate → ADP-D-glycero-D-manno-heptose + PPi | cytosol | 2.7.7.70 | VEG93749.1 or VEG93749.1 | -
ADP-D-glycero-D-manno-heptose 6-epimerase | ADP-D-glycero-D-manno-heptose ⇌ ADP-L-glycero-D-manno-heptose | cytosol | 5.1.3.20 | VEG93748.1 | -
(R)-3-Hydroxytetradecanoly-[acyl-carrier-protein]:UDP-N-acetyl-glucosamine 3-O-(3-hydroxytetradecanoyl)transferase | UDP-N-acetylglucosamine + H+ + HMA → UDP-3-O-(beta-hydroxymyristoyl)-N-acetylglucosamine + ACP | cytosol | 2.3.1.129 | VEG93794.1 or VEG93957.1 | -
UDP-3-O-[(3R)-3-hydroxymyristoyl]-N-acetylglucosamine amidohydrolase | UDP-3-O-(beta-hydroxymyristoyl)-N-acetylglucosamine + H2O ⇌ Acetate + UDP-3-O-(beta-hydroxymyristoyl)-D-glucosamine | cytosol | 3.5.1.108 | VEG93959.1 | -
(3R)-3-hydroxymyristoyl-[acyl-carrier protein]:UDP-3-O-[(3R)-3-hydroxymyristoyl]-alpha-D-glucosamine N-acetyltransferase | UDP-3-O-(beta-hydroxymyristoyl)-D-glucosamine + HMA → UDP-2,3-bis(3-hydroxytetradecanoyl)glucosamine + ACP | cytosol | 2.3.1.191 | VEG93961.1 | -
UDP-2,3-bis(3-hydroxytetradecanoyl)glucosamine:2,3-bis-(3-hydroxytetradecanoyl)-alpha-D-glucosaminyl-1-phosphate 2,3-bis(3-hydroxytetradecanoyl)-glucosaminyltransferase | UDP-2,3-bis(3-hydroxytetradecanoyl)glucosamine + Lipid X ⇌ UDP + Lipid A disaccharide | cytosol | 2.4.1.182 | VEG93955.1 | -
ATP:2,3,2',3'-tetrakis(3-hydroxytetradecanoyl)-D-glucosaminyl-beta-D-1,6-glucosaminyl-alpha-phosphate 4-O'-phosphotransferase | Lipid A disaccharide + ATP → Lipid IV(A) + ADP + H+ | cytosol | 2.7.1.130 | VEG93952.1 | -
UDP-2,3-bis[(3R)-3-hydroxymyristoyl]-alpha-D-glucosamine 2,3-bis[(3R)-3-hydroxymyristoyl]-beta-D-glucosaminyl 1-phosphate phosphohydrolase | H2O + UDP-2,3-bis(3-hydroxytetradecanoyl)glucosamine → 2 H+ + UMP + Lipid X | cytosol | 3.6.1.54 | VEG93956.1 | -
D-glycero-alpha-D-manno-heptose 7-phosphate aldose-ketose-isomerase | Sedoheptulose7-phosphate ⇌ (5R)-5-[(1R)-1-hydroxy-2-(phosphonatooxy)ethyl]-alpha-D-lyxopyranose | cytosol | 5.3.1.28 | VEG93750.1 | -

Subsystem: Lipopolysaccharide biosynthesis